Beta oxidation of even-chain fatty acids (mitochondrial) in Homo sapiens (part 1 of 2)
Subsystem of ecModel_batch (SysBioChalmers/EnzymeConstrained_humanModels), a genome-scale metabolic model of Homo sapiens. It holds 308 reactions and 12 genes.

reaction | equation | compartment | EC | gene rule | PMID
(arm) | docosanoyl-CoA + FAD → pmet_HMR_3107 | mitochondria | - | ACADVL or ACADM or ACAD9 | -
(No1) | 6.825e-06 prot_P49748 [extracellular] + pmet_HMR_3107 [mitochondria] → (2E)-docosenoyl-CoA [mitochondria] + FADH2 [mitochondria] | several | - | ACADVL | -
(No1) | (2E)-docosenoyl-CoA [mitochondria] + H2O [mitochondria] + 4.9017e-08 prot_P30084 [extracellular] + 4.9017e-08 prot_P40939 [extracellular] + 4.9017e-08 prot_Q08426 [extracellular] → 3-hydroxydocosanoyl-CoA [mitochondria] | several | - | HADHA and EHHADH and ECHS1 | -
(No1) | 3-hydroxydocosanoyl-CoA [mitochondria] + NAD+ [mitochondria] + 1.5288e-07 prot_P40939 [extracellular] + 1.5288e-07 prot_Q16836 [extracellular] + 1.5288e-07 prot_Q99714 [extracellular] → 3-oxodocosanoyl-CoA [mitochondria] + H+ [mitochondria] + NADH [mitochondria] | several | - | HSD17B10 and HADHA and HADH | -
(No1) | 3-oxodocosanoyl-CoA [mitochondria] + CoA [mitochondria] + 1.8769e-05 prot_P40939 [extracellular] + 1.8769e-05 prot_P42765 [extracellular] + 1.8769e-05 prot_P55084 [extracellular] → acetyl-CoA [mitochondria] + eicosanoyl-CoA [mitochondria] | several | - | HADHA and HADHB and ACAA2 | -
(arm) | eicosanoyl-CoA + FAD → pmet_HMR_3111 | mitochondria | - | ACADVL or ACADM or ACAD9 | -
(No1) | 6.825e-06 prot_P49748 [extracellular] + pmet_HMR_3111 [mitochondria] → (2E)-eicosenoyl-CoA [mitochondria] + FADH2 [mitochondria] | several | - | ACADVL | -
(No1) | (2E)-eicosenoyl-CoA [mitochondria] + H2O [mitochondria] + 4.9017e-08 prot_P30084 [extracellular] + 4.9017e-08 prot_P40939 [extracellular] + 4.9017e-08 prot_Q08426 [extracellular] → 3-hydroxyeicosanoyl-CoA [mitochondria] | several | - | HADHA and EHHADH and ECHS1 | -
(No1) | 3-hydroxyeicosanoyl-CoA [mitochondria] + NAD+ [mitochondria] + 1.5288e-07 prot_P40939 [extracellular] + 1.5288e-07 prot_Q16836 [extracellular] + 1.5288e-07 prot_Q99714 [extracellular] → 3-oxoeicosanoyl-CoA [mitochondria] + H+ [mitochondria] + NADH [mitochondria] | several | - | HSD17B10 and HADHA and HADH | -
(No1) | 3-oxoeicosanoyl-CoA [mitochondria] + CoA [mitochondria] + 1.8769e-05 prot_P40939 [extracellular] + 1.8769e-05 prot_P42765 [extracellular] + 1.8769e-05 prot_P55084 [extracellular] → acetyl-CoA [mitochondria] + stearoyl-CoA [mitochondria] | several | - | HADHA and HADHB and ACAA2 | -
(arm) | FAD + stearoyl-CoA → pmet_HMR_3115 | mitochondria | - | ACADVL or ACADM or ACAD9 | -
(No1) | 6.825e-06 prot_P49748 [extracellular] + pmet_HMR_3115 [mitochondria] → (2E)-octadecenoyl-CoA [mitochondria] + FADH2 [mitochondria] | several | - | ACADVL | -
(No1) | (2E)-octadecenoyl-CoA [mitochondria] + H2O [mitochondria] + 4.9017e-08 prot_P30084 [extracellular] + 4.9017e-08 prot_P40939 [extracellular] + 4.9017e-08 prot_Q08426 [extracellular] → 3-hydroxyoctadecanoyl-CoA [mitochondria] | several | - | HADHA and EHHADH and ECHS1 | -
(No1) | 3-hydroxyoctadecanoyl-CoA [mitochondria] + NAD+ [mitochondria] + 1.5288e-07 prot_P40939 [extracellular] + 1.5288e-07 prot_Q16836 [extracellular] + 1.5288e-07 prot_Q99714 [extracellular] → 3-oxooctadecanoyl-CoA [mitochondria] + H+ [mitochondria] + NADH [mitochondria] | several | - | HSD17B10 and HADHA and HADH | -
(No1) | 3-oxooctadecanoyl-CoA [mitochondria] + CoA [mitochondria] + 1.8769e-05 prot_P40939 [extracellular] + 1.8769e-05 prot_P42765 [extracellular] + 1.8769e-05 prot_P55084 [extracellular] → acetyl-CoA [mitochondria] + palmitoyl-CoA [mitochondria] | several | - | HADHA and HADHB and ACAA2 | -
(arm) | FAD + palmitoyl-CoA → pmet_HMR_3121 | mitochondria | - | ACADVL or ACADM or ACAD9 | -
(No1) | 0.00012801 prot_P49748 [extracellular] + pmet_HMR_3121 [mitochondria] → (2E)-hexadecenoyl-CoA [mitochondria] + FADH2 [mitochondria] | several | - | ACADVL | -
(No1) | (2E)-hexadecenoyl-CoA [mitochondria] + H2O [mitochondria] + 4.9017e-08 prot_P30084 [extracellular] + 4.9017e-08 prot_P40939 [extracellular] + 4.9017e-08 prot_Q08426 [extracellular] → (S)-3-hydroxyhexadecanoyl-CoA [mitochondria] | several | - | HADHA and EHHADH and ECHS1 | -
(No1) | (S)-3-hydroxyhexadecanoyl-CoA [mitochondria] + NAD+ [mitochondria] + 1.5288e-07 prot_P40939 [extracellular] + 1.5288e-07 prot_Q16836 [extracellular] + 1.5288e-07 prot_Q99714 [extracellular] → 3-oxopalmitoyl-CoA [mitochondria] + H+ [mitochondria] + NADH [mitochondria] | several | - | HSD17B10 and HADHA and HADH | -
(No1) | 3-oxopalmitoyl-CoA [mitochondria] + CoA [mitochondria] + 1.8769e-05 prot_P40939 [extracellular] + 1.8769e-05 prot_P42765 [extracellular] + 1.8769e-05 prot_P55084 [extracellular] → acetyl-CoA [mitochondria] + myristoyl-CoA [mitochondria] | several | - | HADHA and HADHB and ACAA2 | -
(arm) | FAD + myristoyl-CoA → pmet_HMR_3128 | mitochondria | - | ACADVL or ACADM or ACAD9 | -
(No1) | 6.825e-06 prot_P49748 [extracellular] + pmet_HMR_3128 [mitochondria] → (2E)-tetradecenoyl-CoA [mitochondria] + FADH2 [mitochondria] | several | - | ACADVL | -
(No2) | 1.4468e-05 prot_P11310 [extracellular] + pmet_HMR_3128 [mitochondria] → (2E)-tetradecenoyl-CoA [mitochondria] + FADH2 [mitochondria] | several | - | ACADM | -
(No3) | 2.8637e-08 prot_Q9H845 [extracellular] + pmet_HMR_3128 [mitochondria] → (2E)-tetradecenoyl-CoA [mitochondria] + FADH2 [mitochondria] | several | - | ACAD9 | -
(No2) | 1.4468e-05 prot_P11310 [extracellular] + pmet_HMR_3121 [mitochondria] → (2E)-hexadecenoyl-CoA [mitochondria] + FADH2 [mitochondria] | several | - | ACADM | -
(No3) | 2.8637e-08 prot_Q9H845 [extracellular] + pmet_HMR_3121 [mitochondria] → (2E)-hexadecenoyl-CoA [mitochondria] + FADH2 [mitochondria] | several | - | ACAD9 | -
(No2) | 1.4468e-05 prot_P11310 [extracellular] + pmet_HMR_3115 [mitochondria] → (2E)-octadecenoyl-CoA [mitochondria] + FADH2 [mitochondria] | several | - | ACADM | -
(No3) | 2.8637e-08 prot_Q9H845 [extracellular] + pmet_HMR_3115 [mitochondria] → (2E)-octadecenoyl-CoA [mitochondria] + FADH2 [mitochondria] | several | - | ACAD9 | -
(No2) | 1.4468e-05 prot_P11310 [extracellular] + pmet_HMR_3111 [mitochondria] → (2E)-eicosenoyl-CoA [mitochondria] + FADH2 [mitochondria] | several | - | ACADM | -
(No3) | 2.8637e-08 prot_Q9H845 [extracellular] + pmet_HMR_3111 [mitochondria] → (2E)-eicosenoyl-CoA [mitochondria] + FADH2 [mitochondria] | several | - | ACAD9 | -
(No2) | 1.4468e-05 prot_P11310 [extracellular] + pmet_HMR_3107 [mitochondria] → (2E)-docosenoyl-CoA [mitochondria] + FADH2 [mitochondria] | several | - | ACADM | -
(No3) | 2.8637e-08 prot_Q9H845 [extracellular] + pmet_HMR_3107 [mitochondria] → (2E)-docosenoyl-CoA [mitochondria] + FADH2 [mitochondria] | several | - | ACAD9 | -
(No1) | (S)-3-hydroxytetradecanoyl-CoA [mitochondria] + NAD+ [mitochondria] + 1.5288e-07 prot_P40939 [extracellular] + 1.5288e-07 prot_Q16836 [extracellular] + 1.5288e-07 prot_Q99714 [extracellular] → 3-oxotetradecanoyl-CoA [mitochondria] + H+ [mitochondria] + NADH [mitochondria] | several | - | HSD17B10 and HADHA and HADH | -
(No1) | 3-oxotetradecanoyl-CoA [mitochondria] + CoA [mitochondria] + 1.8769e-05 prot_P40939 [extracellular] + 1.8769e-05 prot_P42765 [extracellular] + 1.8769e-05 prot_P55084 [extracellular] → acetyl-CoA [mitochondria] + lauroyl-CoA [mitochondria] | several | - | HADHA and HADHB and ACAA2 | -
(arm) | FAD + lauroyl-CoA → pmet_HMR_3135 | mitochondria | - | ACADVL or ACADM or ACAD9 | -
(No1) | 6.825e-06 prot_P49748 [extracellular] + pmet_HMR_3135 [mitochondria] → (2E)-dodecenoyl-CoA [mitochondria] + FADH2 [mitochondria] | several | - | ACADVL | -
(No2) | 1.4468e-05 prot_P11310 [extracellular] + pmet_HMR_3135 [mitochondria] → (2E)-dodecenoyl-CoA [mitochondria] + FADH2 [mitochondria] | several | - | ACADM | -
(No3) | 2.8637e-08 prot_Q9H845 [extracellular] + pmet_HMR_3135 [mitochondria] → (2E)-dodecenoyl-CoA [mitochondria] + FADH2 [mitochondria] | several | - | ACAD9 | -
(No1) | (S)-3-hydroxydodecanoyl-CoA [mitochondria] + NAD+ [mitochondria] + 1.5288e-07 prot_P40939 [extracellular] + 1.5288e-07 prot_Q16836 [extracellular] + 1.5288e-07 prot_Q99714 [extracellular] → 3-oxododecanoyl-CoA [mitochondria] + H+ [mitochondria] + NADH [mitochondria] | several | - | HSD17B10 and HADHA and HADH | -
(No1) | 3-oxododecanoyl-CoA [mitochondria] + CoA [mitochondria] + 1.8769e-05 prot_P40939 [extracellular] + 1.8769e-05 prot_P42765 [extracellular] + 1.8769e-05 prot_P55084 [extracellular] → acetyl-CoA [mitochondria] + decanoyl-CoA [mitochondria] | several | - | HADHA and HADHB and ACAA2 | -
(arm) | decanoyl-CoA + FAD → pmet_HMR_3142 | mitochondria | - | ACADM or ACAD9 | -
(No1) | 2.3742e-05 prot_P11310 [extracellular] + pmet_HMR_3142 [mitochondria] → (2E)-decenoyl-CoA [mitochondria] + FADH2 [mitochondria] | several | - | ACADM | -
(No2) | 2.8637e-08 prot_Q9H845 [extracellular] + pmet_HMR_3142 [mitochondria] → (2E)-decenoyl-CoA [mitochondria] + FADH2 [mitochondria] | several | - | ACAD9 | -
(No1) | (S)-hydroxydecanoyl-CoA [mitochondria] + NAD+ [mitochondria] + 1.5288e-07 prot_P40939 [extracellular] + 1.5288e-07 prot_Q16836 [extracellular] + 1.5288e-07 prot_Q99714 [extracellular] → 3-oxodecanoyl-CoA [mitochondria] + H+ [mitochondria] + NADH [mitochondria] | several | - | HSD17B10 and HADHA and HADH | -
(No1) | 3-oxodecanoyl-CoA [mitochondria] + CoA [mitochondria] + 1.8769e-05 prot_P40939 [extracellular] + 1.8769e-05 prot_P42765 [extracellular] + 1.8769e-05 prot_P55084 [extracellular] → acetyl-CoA [mitochondria] + octanoyl-CoA [mitochondria] | several | - | HADHA and HADHB and ACAA2 | -
(arm) | FAD + octanoyl-CoA → pmet_HMR_3149 | mitochondria | - | ACADM or ACAD9 | -
(No1) | 1.4468e-05 prot_P11310 [extracellular] + pmet_HMR_3149 [mitochondria] → (2E)-octenoyl-CoA [mitochondria] + FADH2 [mitochondria] | several | - | ACADM | -
(No1) | (2E)-octenoyl-CoA [mitochondria] + H2O [mitochondria] + 4.9017e-08 prot_P30084 [extracellular] + 4.9017e-08 prot_P40939 [extracellular] + 4.9017e-08 prot_Q08426 [extracellular] → (S)-hydroxyoctanoyl-CoA [mitochondria] | several | - | HADHA and EHHADH and ECHS1 | -
(No1) | (S)-hydroxyoctanoyl-CoA [mitochondria] + NAD+ [mitochondria] + 1.5288e-07 prot_P40939 [extracellular] + 1.5288e-07 prot_Q16836 [extracellular] + 1.5288e-07 prot_Q99714 [extracellular] → 3-oxooctanoyl-CoA [mitochondria] + H+ [mitochondria] + NADH [mitochondria] | several | - | HSD17B10 and HADHA and HADH | -
(No1) | 3-oxooctanoyl-CoA [mitochondria] + CoA [mitochondria] + 1.8769e-05 prot_P40939 [extracellular] + 1.8769e-05 prot_P42765 [extracellular] + 1.8769e-05 prot_P55084 [extracellular] → acetyl-CoA [mitochondria] + hexanoyl-CoA [mitochondria] | several | - | HADHA and HADHB and ACAA2 | -
(No1) | FAD [mitochondria] + hexanoyl-CoA [mitochondria] + 1.6534e-05 prot_P45954 [extracellular] → (2E)-hexenoyl-CoA [mitochondria] + FADH2 [mitochondria] | several | - | ACADSB | -
(No1) | (2E)-hexenoyl-CoA [mitochondria] + H2O [mitochondria] + 4.9017e-08 prot_P30084 [extracellular] + 4.9017e-08 prot_P40939 [extracellular] + 4.9017e-08 prot_Q08426 [extracellular] → (S)-hydroxyhexanoyl-CoA [mitochondria] | several | - | HADHA and EHHADH and ECHS1 | -
(No1) | (S)-hydroxyhexanoyl-CoA [mitochondria] + NAD+ [mitochondria] + 1.5288e-07 prot_P40939 [extracellular] + 1.5288e-07 prot_Q16836 [extracellular] + 1.5288e-07 prot_Q99714 [extracellular] → 3-oxohexanoyl-CoA [mitochondria] + H+ [mitochondria] + NADH [mitochondria] | several | - | HSD17B10 and HADHA and HADH | -
(No1) | 3-oxohexanoyl-CoA [mitochondria] + CoA [mitochondria] + 1.8769e-05 prot_P40939 [extracellular] + 1.8769e-05 prot_P42765 [extracellular] + 1.8769e-05 prot_P55084 [extracellular] → acetyl-CoA [mitochondria] + butyryl-CoA [mitochondria] | several | - | HADHA and HADHB and ACAA2 | -
(No2) | 2.8637e-08 prot_Q9H845 [extracellular] + pmet_HMR_3149 [mitochondria] → (2E)-octenoyl-CoA [mitochondria] + FADH2 [mitochondria] | several | - | ACAD9 | -
(arm) | (9E)-tetradecenoyl-CoA + 6 CoA + 5 FAD + 6 H2O + 6 NAD+ → pmet_HMR_3398 | mitochondria | - | ACAA1 or HSD17B10 or ACADVL or HADHA or ACADM or ECHS1 or HADHB or HADH or ACAA2 or ACAD9 | -
(No1) | 1.8769e-05 prot_P09110 [extracellular] + pmet_HMR_3398 [mitochondria] → 7 acetyl-CoA [mitochondria] + 5 FADH2 [mitochondria] + 6 H+ [mitochondria] + 6 NADH [mitochondria] | several | - | ACAA1 | -
(No2) | 9.1726e-07 prot_Q99714 [extracellular] + pmet_HMR_3398 [mitochondria] → 7 acetyl-CoA [mitochondria] + 5 FADH2 [mitochondria] + 6 H+ [mitochondria] + 6 NADH [mitochondria] | several | - | HSD17B10 | -
(No3) | 6.825e-06 prot_P49748 [extracellular] + pmet_HMR_3398 [mitochondria] → 7 acetyl-CoA [mitochondria] + 5 FADH2 [mitochondria] + 6 H+ [mitochondria] + 6 NADH [mitochondria] | several | - | ACADVL | -
(No4) | 2.3837e-06 prot_P40939 [extracellular] + pmet_HMR_3398 [mitochondria] → 7 acetyl-CoA [mitochondria] + 5 FADH2 [mitochondria] + 6 H+ [mitochondria] + 6 NADH [mitochondria] | several | - | HADHA | -
(No5) | 1.4468e-05 prot_P11310 [extracellular] + pmet_HMR_3398 [mitochondria] → 7 acetyl-CoA [mitochondria] + 5 FADH2 [mitochondria] + 6 H+ [mitochondria] + 6 NADH [mitochondria] | several | - | ACADM | -
(No6) | 4.9017e-08 prot_P30084 [extracellular] + pmet_HMR_3398 [mitochondria] → 7 acetyl-CoA [mitochondria] + 5 FADH2 [mitochondria] + 6 H+ [mitochondria] + 6 NADH [mitochondria] | several | - | ECHS1 | -
(No7) | 1.8769e-05 prot_P55084 [extracellular] + pmet_HMR_3398 [mitochondria] → 7 acetyl-CoA [mitochondria] + 5 FADH2 [mitochondria] + 6 H+ [mitochondria] + 6 NADH [mitochondria] | several | - | HADHB | -
(No8) | 9.1726e-07 prot_Q16836 [extracellular] + pmet_HMR_3398 [mitochondria] → 7 acetyl-CoA [mitochondria] + 5 FADH2 [mitochondria] + 6 H+ [mitochondria] + 6 NADH [mitochondria] | several | - | HADH | -
(No9) | 1.8769e-05 prot_P42765 [extracellular] + pmet_HMR_3398 [mitochondria] → 7 acetyl-CoA [mitochondria] + 5 FADH2 [mitochondria] + 6 H+ [mitochondria] + 6 NADH [mitochondria] | several | - | ACAA2 | -
(No10) | 2.8637e-08 prot_Q9H845 [extracellular] + pmet_HMR_3398 [mitochondria] → 7 acetyl-CoA [mitochondria] + 5 FADH2 [mitochondria] + 6 H+ [mitochondria] + 6 NADH [mitochondria] | several | - | ACAD9 | -
(arm) | (13Z)-octadecenoyl-CoA + 8 CoA + 7 FAD + 8 H2O + 8 NAD+ → pmet_HMR_3406 | mitochondria | - | ACAA1 or HSD17B10 or ACADVL or HADHA or ACADM or ECHS1 or HADHB or HADH or ACAA2 or ACAD9 | -
(No1) | 1.8769e-05 prot_P09110 [extracellular] + pmet_HMR_3406 [mitochondria] → 9 acetyl-CoA [mitochondria] + 7 FADH2 [mitochondria] + 8 H+ [mitochondria] + 8 NADH [mitochondria] | several | - | ACAA1 | -
(No2) | 1.223e-06 prot_Q99714 [extracellular] + pmet_HMR_3406 [mitochondria] → 9 acetyl-CoA [mitochondria] + 7 FADH2 [mitochondria] + 8 H+ [mitochondria] + 8 NADH [mitochondria] | several | - | HSD17B10 | -
(No3) | 6.825e-06 prot_P49748 [extracellular] + pmet_HMR_3406 [mitochondria] → 9 acetyl-CoA [mitochondria] + 7 FADH2 [mitochondria] + 8 H+ [mitochondria] + 8 NADH [mitochondria] | several | - | ACADVL | -
(No4) | 2.3837e-06 prot_P40939 [extracellular] + pmet_HMR_3406 [mitochondria] → 9 acetyl-CoA [mitochondria] + 7 FADH2 [mitochondria] + 8 H+ [mitochondria] + 8 NADH [mitochondria] | several | - | HADHA | -
(No5) | 1.4468e-05 prot_P11310 [extracellular] + pmet_HMR_3406 [mitochondria] → 9 acetyl-CoA [mitochondria] + 7 FADH2 [mitochondria] + 8 H+ [mitochondria] + 8 NADH [mitochondria] | several | - | ACADM | -
(No6) | 4.9017e-08 prot_P30084 [extracellular] + pmet_HMR_3406 [mitochondria] → 9 acetyl-CoA [mitochondria] + 7 FADH2 [mitochondria] + 8 H+ [mitochondria] + 8 NADH [mitochondria] | several | - | ECHS1 | -
(No7) | 1.8769e-05 prot_P55084 [extracellular] + pmet_HMR_3406 [mitochondria] → 9 acetyl-CoA [mitochondria] + 7 FADH2 [mitochondria] + 8 H+ [mitochondria] + 8 NADH [mitochondria] | several | - | HADHB | -
(No8) | 1.223e-06 prot_Q16836 [extracellular] + pmet_HMR_3406 [mitochondria] → 9 acetyl-CoA [mitochondria] + 7 FADH2 [mitochondria] + 8 H+ [mitochondria] + 8 NADH [mitochondria] | several | - | HADH | -
(No9) | 1.8769e-05 prot_P42765 [extracellular] + pmet_HMR_3406 [mitochondria] → 9 acetyl-CoA [mitochondria] + 7 FADH2 [mitochondria] + 8 H+ [mitochondria] + 8 NADH [mitochondria] | several | - | ACAA2 | -
(No10) | 2.8637e-08 prot_Q9H845 [extracellular] + pmet_HMR_3406 [mitochondria] → 9 acetyl-CoA [mitochondria] + 7 FADH2 [mitochondria] + 8 H+ [mitochondria] + 8 NADH [mitochondria] | several | - | ACAD9 | -
(arm) | (9E)-octadecenoyl-CoA + 8 CoA + 7 FAD + 8 H2O + 8 NAD+ → pmet_HMR_3407 | mitochondria | - | ACAA1 or HSD17B10 or ACADVL or HADHA or ACADM or ECHS1 or HADHB or HADH or ACAA2 or ACAD9 | -
(No1) | 1.8769e-05 prot_P09110 [extracellular] + pmet_HMR_3407 [mitochondria] → 9 acetyl-CoA [mitochondria] + 7 FADH2 [mitochondria] + 8 H+ [mitochondria] + 8 NADH [mitochondria] | several | - | ACAA1 | -
(No2) | 1.223e-06 prot_Q99714 [extracellular] + pmet_HMR_3407 [mitochondria] → 9 acetyl-CoA [mitochondria] + 7 FADH2 [mitochondria] + 8 H+ [mitochondria] + 8 NADH [mitochondria] | several | - | HSD17B10 | -
(No3) | 6.825e-06 prot_P49748 [extracellular] + pmet_HMR_3407 [mitochondria] → 9 acetyl-CoA [mitochondria] + 7 FADH2 [mitochondria] + 8 H+ [mitochondria] + 8 NADH [mitochondria] | several | - | ACADVL | -
(No4) | 2.3837e-06 prot_P40939 [extracellular] + pmet_HMR_3407 [mitochondria] → 9 acetyl-CoA [mitochondria] + 7 FADH2 [mitochondria] + 8 H+ [mitochondria] + 8 NADH [mitochondria] | several | - | HADHA | -
(No5) | 1.4468e-05 prot_P11310 [extracellular] + pmet_HMR_3407 [mitochondria] → 9 acetyl-CoA [mitochondria] + 7 FADH2 [mitochondria] + 8 H+ [mitochondria] + 8 NADH [mitochondria] | several | - | ACADM | -
(No6) | 4.9017e-08 prot_P30084 [extracellular] + pmet_HMR_3407 [mitochondria] → 9 acetyl-CoA [mitochondria] + 7 FADH2 [mitochondria] + 8 H+ [mitochondria] + 8 NADH [mitochondria] | several | - | ECHS1 | -
(No7) | 1.8769e-05 prot_P55084 [extracellular] + pmet_HMR_3407 [mitochondria] → 9 acetyl-CoA [mitochondria] + 7 FADH2 [mitochondria] + 8 H+ [mitochondria] + 8 NADH [mitochondria] | several | - | HADHB | -
(No8) | 1.223e-06 prot_Q16836 [extracellular] + pmet_HMR_3407 [mitochondria] → 9 acetyl-CoA [mitochondria] + 7 FADH2 [mitochondria] + 8 H+ [mitochondria] + 8 NADH [mitochondria] | several | - | HADH | -
(No9) | 1.8769e-05 prot_P42765 [extracellular] + pmet_HMR_3407 [mitochondria] → 9 acetyl-CoA [mitochondria] + 7 FADH2 [mitochondria] + 8 H+ [mitochondria] + 8 NADH [mitochondria] | several | - | ACAA2 | -
(No10) | 2.8637e-08 prot_Q9H845 [extracellular] + pmet_HMR_3407 [mitochondria] → 9 acetyl-CoA [mitochondria] + 7 FADH2 [mitochondria] + 8 H+ [mitochondria] + 8 NADH [mitochondria] | several | - | ACAD9 | -
(arm) | (7Z)-octadecenoyl-CoA + 8 CoA + 7 FAD + 8 H2O + 8 NAD+ → pmet_HMR_3408 | mitochondria | - | ACAA1 or HSD17B10 or ACADVL or HADHA or ACADM or ECHS1 or HADHB or HADH or ACAA2 or ACAD9 | -
(No1) | 1.8769e-05 prot_P09110 [extracellular] + pmet_HMR_3408 [mitochondria] → 9 acetyl-CoA [mitochondria] + 7 FADH2 [mitochondria] + 8 H+ [mitochondria] + 8 NADH [mitochondria] | several | - | ACAA1 | -
(No2) | 1.223e-06 prot_Q99714 [extracellular] + pmet_HMR_3408 [mitochondria] → 9 acetyl-CoA [mitochondria] + 7 FADH2 [mitochondria] + 8 H+ [mitochondria] + 8 NADH [mitochondria] | several | - | HSD17B10 | -
(No3) | 6.825e-06 prot_P49748 [extracellular] + pmet_HMR_3408 [mitochondria] → 9 acetyl-CoA [mitochondria] + 7 FADH2 [mitochondria] + 8 H+ [mitochondria] + 8 NADH [mitochondria] | several | - | ACADVL | -
(No4) | 2.3837e-06 prot_P40939 [extracellular] + pmet_HMR_3408 [mitochondria] → 9 acetyl-CoA [mitochondria] + 7 FADH2 [mitochondria] + 8 H+ [mitochondria] + 8 NADH [mitochondria] | several | - | HADHA | -
(No5) | 1.4468e-05 prot_P11310 [extracellular] + pmet_HMR_3408 [mitochondria] → 9 acetyl-CoA [mitochondria] + 7 FADH2 [mitochondria] + 8 H+ [mitochondria] + 8 NADH [mitochondria] | several | - | ACADM | -
(No6) | 4.9017e-08 prot_P30084 [extracellular] + pmet_HMR_3408 [mitochondria] → 9 acetyl-CoA [mitochondria] + 7 FADH2 [mitochondria] + 8 H+ [mitochondria] + 8 NADH [mitochondria] | several | - | ECHS1 | -
(No7) | 1.8769e-05 prot_P55084 [extracellular] + pmet_HMR_3408 [mitochondria] → 9 acetyl-CoA [mitochondria] + 7 FADH2 [mitochondria] + 8 H+ [mitochondria] + 8 NADH [mitochondria] | several | - | HADHB | -
(No8) | 1.223e-06 prot_Q16836 [extracellular] + pmet_HMR_3408 [mitochondria] → 9 acetyl-CoA [mitochondria] + 7 FADH2 [mitochondria] + 8 H+ [mitochondria] + 8 NADH [mitochondria] | several | - | HADH | -
(No9) | 1.8769e-05 prot_P42765 [extracellular] + pmet_HMR_3408 [mitochondria] → 9 acetyl-CoA [mitochondria] + 7 FADH2 [mitochondria] + 8 H+ [mitochondria] + 8 NADH [mitochondria] | several | - | ACAA2 | -
(No10) | 2.8637e-08 prot_Q9H845 [extracellular] + pmet_HMR_3408 [mitochondria] → 9 acetyl-CoA [mitochondria] + 7 FADH2 [mitochondria] + 8 H+ [mitochondria] + 8 NADH [mitochondria] | several | - | ACAD9 | -
(arm) | (6Z,9Z)-octadecadienoyl-CoA + 8 CoA + 6 FAD + 8 H2O + 8 NAD+ → pmet_HMR_3409 | mitochondria | - | ACAA1 or HSD17B10 or ACADVL or HADHA or ACADM or ECHS1 or HADHB or HADH or ACAA2 or ACAD9 | -
(No1) | 1.8769e-05 prot_P09110 [extracellular] + pmet_HMR_3409 [mitochondria] → 9 acetyl-CoA [mitochondria] + 6 FADH2 [mitochondria] + 8 H+ [mitochondria] + 8 NADH [mitochondria] | several | - | ACAA1 | -
(No2) | 1.223e-06 prot_Q99714 [extracellular] + pmet_HMR_3409 [mitochondria] → 9 acetyl-CoA [mitochondria] + 6 FADH2 [mitochondria] + 8 H+ [mitochondria] + 8 NADH [mitochondria] | several | - | HSD17B10 | -
(No3) | 6.825e-06 prot_P49748 [extracellular] + pmet_HMR_3409 [mitochondria] → 9 acetyl-CoA [mitochondria] + 6 FADH2 [mitochondria] + 8 H+ [mitochondria] + 8 NADH [mitochondria] | several | - | ACADVL | -
(No4) | 2.3837e-06 prot_P40939 [extracellular] + pmet_HMR_3409 [mitochondria] → 9 acetyl-CoA [mitochondria] + 6 FADH2 [mitochondria] + 8 H+ [mitochondria] + 8 NADH [mitochondria] | several | - | HADHA | -
(No5) | 1.4468e-05 prot_P11310 [extracellular] + pmet_HMR_3409 [mitochondria] → 9 acetyl-CoA [mitochondria] + 6 FADH2 [mitochondria] + 8 H+ [mitochondria] + 8 NADH [mitochondria] | several | - | ACADM | -
(No6) | 4.9017e-08 prot_P30084 [extracellular] + pmet_HMR_3409 [mitochondria] → 9 acetyl-CoA [mitochondria] + 6 FADH2 [mitochondria] + 8 H+ [mitochondria] + 8 NADH [mitochondria] | several | - | ECHS1 | -
(No7) | 1.8769e-05 prot_P55084 [extracellular] + pmet_HMR_3409 [mitochondria] → 9 acetyl-CoA [mitochondria] + 6 FADH2 [mitochondria] + 8 H+ [mitochondria] + 8 NADH [mitochondria] | several | - | HADHB | -
(No8) | 1.223e-06 prot_Q16836 [extracellular] + pmet_HMR_3409 [mitochondria] → 9 acetyl-CoA [mitochondria] + 6 FADH2 [mitochondria] + 8 H+ [mitochondria] + 8 NADH [mitochondria] | several | - | HADH | -
(No9) | 1.8769e-05 prot_P42765 [extracellular] + pmet_HMR_3409 [mitochondria] → 9 acetyl-CoA [mitochondria] + 6 FADH2 [mitochondria] + 8 H+ [mitochondria] + 8 NADH [mitochondria] | several | - | ACAA2 | -
(No10) | 2.8637e-08 prot_Q9H845 [extracellular] + pmet_HMR_3409 [mitochondria] → 9 acetyl-CoA [mitochondria] + 6 FADH2 [mitochondria] + 8 H+ [mitochondria] + 8 NADH [mitochondria] | several | - | ACAD9 | -
(arm) | 9-eicosenoyl-CoA + 9 CoA + 8 FAD + 9 H2O + 9 NAD+ → pmet_HMR_3411 | mitochondria | - | ACAA1 or HSD17B10 or ACADVL or HADHA or ACADM or ECHS1 or HADHB or HADH or ACAA2 or ACAD9 | -
(No1) | 1.8769e-05 prot_P09110 [extracellular] + pmet_HMR_3411 [mitochondria] → 10 acetyl-CoA [mitochondria] + 8 FADH2 [mitochondria] + 9 H+ [mitochondria] + 9 NADH [mitochondria] | several | - | ACAA1 | -
(No2) | 1.3759e-06 prot_Q99714 [extracellular] + pmet_HMR_3411 [mitochondria] → 10 acetyl-CoA [mitochondria] + 8 FADH2 [mitochondria] + 9 H+ [mitochondria] + 9 NADH [mitochondria] | several | - | HSD17B10 | -
(No3) | 6.825e-06 prot_P49748 [extracellular] + pmet_HMR_3411 [mitochondria] → 10 acetyl-CoA [mitochondria] + 8 FADH2 [mitochondria] + 9 H+ [mitochondria] + 9 NADH [mitochondria] | several | - | ACADVL | -
(No4) | 2.3837e-06 prot_P40939 [extracellular] + pmet_HMR_3411 [mitochondria] → 10 acetyl-CoA [mitochondria] + 8 FADH2 [mitochondria] + 9 H+ [mitochondria] + 9 NADH [mitochondria] | several | - | HADHA | -
(No5) | 1.4468e-05 prot_P11310 [extracellular] + pmet_HMR_3411 [mitochondria] → 10 acetyl-CoA [mitochondria] + 8 FADH2 [mitochondria] + 9 H+ [mitochondria] + 9 NADH [mitochondria] | several | - | ACADM | -
(No6) | 4.9017e-08 prot_P30084 [extracellular] + pmet_HMR_3411 [mitochondria] → 10 acetyl-CoA [mitochondria] + 8 FADH2 [mitochondria] + 9 H+ [mitochondria] + 9 NADH [mitochondria] | several | - | ECHS1 | -
(No7) | 1.8769e-05 prot_P55084 [extracellular] + pmet_HMR_3411 [mitochondria] → 10 acetyl-CoA [mitochondria] + 8 FADH2 [mitochondria] + 9 H+ [mitochondria] + 9 NADH [mitochondria] | several | - | HADHB | -
(No8) | 1.3759e-06 prot_Q16836 [extracellular] + pmet_HMR_3411 [mitochondria] → 10 acetyl-CoA [mitochondria] + 8 FADH2 [mitochondria] + 9 H+ [mitochondria] + 9 NADH [mitochondria] | several | - | HADH | -
(No9) | 1.8769e-05 prot_P42765 [extracellular] + pmet_HMR_3411 [mitochondria] → 10 acetyl-CoA [mitochondria] + 8 FADH2 [mitochondria] + 9 H+ [mitochondria] + 9 NADH [mitochondria] | several | - | ACAA2 | -
(No10) | 2.8637e-08 prot_Q9H845 [extracellular] + pmet_HMR_3411 [mitochondria] → 10 acetyl-CoA [mitochondria] + 8 FADH2 [mitochondria] + 9 H+ [mitochondria] + 9 NADH [mitochondria] | several | - | ACAD9 | -
(arm) | (8Z,11Z)-eicosadienoyl-CoA + 9 CoA + 7 FAD + 9 H2O + 9 NAD+ → pmet_HMR_3413 | mitochondria | - | ACAA1 or HSD17B10 or ACADVL or HADHA or ACADM or ECHS1 or HADHB or HADH or ACAA2 or ACAD9 | -
(No1) | 1.8769e-05 prot_P09110 [extracellular] + pmet_HMR_3413 [mitochondria] → 10 acetyl-CoA [mitochondria] + 7 FADH2 [mitochondria] + 9 H+ [mitochondria] + 9 NADH [mitochondria] | several | - | ACAA1 | -
(No2) | 1.3759e-06 prot_Q99714 [extracellular] + pmet_HMR_3413 [mitochondria] → 10 acetyl-CoA [mitochondria] + 7 FADH2 [mitochondria] + 9 H+ [mitochondria] + 9 NADH [mitochondria] | several | - | HSD17B10 | -
(No3) | 6.825e-06 prot_P49748 [extracellular] + pmet_HMR_3413 [mitochondria] → 10 acetyl-CoA [mitochondria] + 7 FADH2 [mitochondria] + 9 H+ [mitochondria] + 9 NADH [mitochondria] | several | - | ACADVL | -
(No4) | 2.3837e-06 prot_P40939 [extracellular] + pmet_HMR_3413 [mitochondria] → 10 acetyl-CoA [mitochondria] + 7 FADH2 [mitochondria] + 9 H+ [mitochondria] + 9 NADH [mitochondria] | several | - | HADHA | -
(No5) | 1.4468e-05 prot_P11310 [extracellular] + pmet_HMR_3413 [mitochondria] → 10 acetyl-CoA [mitochondria] + 7 FADH2 [mitochondria] + 9 H+ [mitochondria] + 9 NADH [mitochondria] | several | - | ACADM | -
(No6) | 4.9017e-08 prot_P30084 [extracellular] + pmet_HMR_3413 [mitochondria] → 10 acetyl-CoA [mitochondria] + 7 FADH2 [mitochondria] + 9 H+ [mitochondria] + 9 NADH [mitochondria] | several | - | ECHS1 | -
(No7) | 1.8769e-05 prot_P55084 [extracellular] + pmet_HMR_3413 [mitochondria] → 10 acetyl-CoA [mitochondria] + 7 FADH2 [mitochondria] + 9 H+ [mitochondria] + 9 NADH [mitochondria] | several | - | HADHB | -
(No8) | 1.3759e-06 prot_Q16836 [extracellular] + pmet_HMR_3413 [mitochondria] → 10 acetyl-CoA [mitochondria] + 7 FADH2 [mitochondria] + 9 H+ [mitochondria] + 9 NADH [mitochondria] | several | - | HADH | -
(No9) | 1.8769e-05 prot_P42765 [extracellular] + pmet_HMR_3413 [mitochondria] → 10 acetyl-CoA [mitochondria] + 7 FADH2 [mitochondria] + 9 H+ [mitochondria] + 9 NADH [mitochondria] | several | - | ACAA2 | -
(No10) | 2.8637e-08 prot_Q9H845 [extracellular] + pmet_HMR_3413 [mitochondria] → 10 acetyl-CoA [mitochondria] + 7 FADH2 [mitochondria] + 9 H+ [mitochondria] + 9 NADH [mitochondria] | several | - | ACAD9 | -
(arm) | (5Z,8Z,11Z)-eicosatrienoyl-CoA + 9 CoA + 6 FAD + 9 H2O + 9 NAD+ → pmet_HMR_3414 | mitochondria | - | ACAA1 or HSD17B10 or ACADVL or HADHA or ACADM or ECHS1 or HADHB or HADH or ACAA2 or ACAD9 | -
(No1) | 1.8769e-05 prot_P09110 [extracellular] + pmet_HMR_3414 [mitochondria] → 10 acetyl-CoA [mitochondria] + 6 FADH2 [mitochondria] + 9 H+ [mitochondria] + 9 NADH [mitochondria] | several | - | ACAA1 | -
(No2) | 1.3759e-06 prot_Q99714 [extracellular] + pmet_HMR_3414 [mitochondria] → 10 acetyl-CoA [mitochondria] + 6 FADH2 [mitochondria] + 9 H+ [mitochondria] + 9 NADH [mitochondria] | several | - | HSD17B10 | -
(No3) | 6.825e-06 prot_P49748 [extracellular] + pmet_HMR_3414 [mitochondria] → 10 acetyl-CoA [mitochondria] + 6 FADH2 [mitochondria] + 9 H+ [mitochondria] + 9 NADH [mitochondria] | several | - | ACADVL | -
(No4) | 2.3837e-06 prot_P40939 [extracellular] + pmet_HMR_3414 [mitochondria] → 10 acetyl-CoA [mitochondria] + 6 FADH2 [mitochondria] + 9 H+ [mitochondria] + 9 NADH [mitochondria] | several | - | HADHA | -
(No5) | 1.4468e-05 prot_P11310 [extracellular] + pmet_HMR_3414 [mitochondria] → 10 acetyl-CoA [mitochondria] + 6 FADH2 [mitochondria] + 9 H+ [mitochondria] + 9 NADH [mitochondria] | several | - | ACADM | -
(No6) | 4.9017e-08 prot_P30084 [extracellular] + pmet_HMR_3414 [mitochondria] → 10 acetyl-CoA [mitochondria] + 6 FADH2 [mitochondria] + 9 H+ [mitochondria] + 9 NADH [mitochondria] | several | - | ECHS1 | -
(No7) | 1.8769e-05 prot_P55084 [extracellular] + pmet_HMR_3414 [mitochondria] → 10 acetyl-CoA [mitochondria] + 6 FADH2 [mitochondria] + 9 H+ [mitochondria] + 9 NADH [mitochondria] | several | - | HADHB | -
(No8) | 1.3759e-06 prot_Q16836 [extracellular] + pmet_HMR_3414 [mitochondria] → 10 acetyl-CoA [mitochondria] + 6 FADH2 [mitochondria] + 9 H+ [mitochondria] + 9 NADH [mitochondria] | several | - | HADH | -
(No9) | 1.8769e-05 prot_P42765 [extracellular] + pmet_HMR_3414 [mitochondria] → 10 acetyl-CoA [mitochondria] + 6 FADH2 [mitochondria] + 9 H+ [mitochondria] + 9 NADH [mitochondria] | several | - | ACAA2 | -
(No10) | 2.8637e-08 prot_Q9H845 [extracellular] + pmet_HMR_3414 [mitochondria] → 10 acetyl-CoA [mitochondria] + 6 FADH2 [mitochondria] + 9 H+ [mitochondria] + 9 NADH [mitochondria] | several | - | ACAD9 | -
(arm) | (11Z)-docosenoyl-CoA + 10 CoA + 9 FAD + 10 H2O + 10 NAD+ → pmet_HMR_3416 | mitochondria | - | ACAA1 or HSD17B10 or ACADVL or HADHA or ACADM or ECHS1 or HADHB or HADH or ACAA2 or ACAD9 | -
(No1) | 1.8769e-05 prot_P09110 [extracellular] + pmet_HMR_3416 [mitochondria] → 11 acetyl-CoA [mitochondria] + 9 FADH2 [mitochondria] + 10 H+ [mitochondria] + 10 NADH [mitochondria] | several | - | ACAA1 | -
(No2) | 1.5288e-06 prot_Q99714 [extracellular] + pmet_HMR_3416 [mitochondria] → 11 acetyl-CoA [mitochondria] + 9 FADH2 [mitochondria] + 10 H+ [mitochondria] + 10 NADH [mitochondria] | several | - | HSD17B10 | -
(No3) | 6.825e-06 prot_P49748 [extracellular] + pmet_HMR_3416 [mitochondria] → 11 acetyl-CoA [mitochondria] + 9 FADH2 [mitochondria] + 10 H+ [mitochondria] + 10 NADH [mitochondria] | several | - | ACADVL | -
(No4) | 2.3837e-06 prot_P40939 [extracellular] + pmet_HMR_3416 [mitochondria] → 11 acetyl-CoA [mitochondria] + 9 FADH2 [mitochondria] + 10 H+ [mitochondria] + 10 NADH [mitochondria] | several | - | HADHA | -
(No5) | 1.4468e-05 prot_P11310 [extracellular] + pmet_HMR_3416 [mitochondria] → 11 acetyl-CoA [mitochondria] + 9 FADH2 [mitochondria] + 10 H+ [mitochondria] + 10 NADH [mitochondria] | several | - | ACADM | -
(No6) | 4.9017e-08 prot_P30084 [extracellular] + pmet_HMR_3416 [mitochondria] → 11 acetyl-CoA [mitochondria] + 9 FADH2 [mitochondria] + 10 H+ [mitochondria] + 10 NADH [mitochondria] | several | - | ECHS1 | -
(No7) | 1.8769e-05 prot_P55084 [extracellular] + pmet_HMR_3416 [mitochondria] → 11 acetyl-CoA [mitochondria] + 9 FADH2 [mitochondria] + 10 H+ [mitochondria] + 10 NADH [mitochondria] | several | - | HADHB | -
(No8) | 1.5288e-06 prot_Q16836 [extracellular] + pmet_HMR_3416 [mitochondria] → 11 acetyl-CoA [mitochondria] + 9 FADH2 [mitochondria] + 10 H+ [mitochondria] + 10 NADH [mitochondria] | several | - | HADH | -
(No9) | 1.8769e-05 prot_P42765 [extracellular] + pmet_HMR_3416 [mitochondria] → 11 acetyl-CoA [mitochondria] + 9 FADH2 [mitochondria] + 10 H+ [mitochondria] + 10 NADH [mitochondria] | several | - | ACAA2 | -
(No10) | 2.8637e-08 prot_Q9H845 [extracellular] + pmet_HMR_3416 [mitochondria] → 11 acetyl-CoA [mitochondria] + 9 FADH2 [mitochondria] + 10 H+ [mitochondria] + 10 NADH [mitochondria] | several | - | ACAD9 | -